SRR9275369.asm1 (Gibbons-Lab/2021_microbiome_course_data): Glycolysis / Gluconeogenesis
Organism: an organism or community that the file does not name
26 reactions and 29 genes.
The model file names no subsystems; reactions are grouped by the subsystem or pathway that their identifiers have in BiGG, VMH, KEGG or MetaCyc, so a group may be only a fragment of its pathway.

1. 6-phospho-beta-glucosidase (6PHBG), EC 3.2.1.86
   H2O + Salicin 6-phosphate <=> 2-(Hydroxymethyl)phenol + D-Glucose 6-phosphate  (cytosol)
   Genes: k141_0_97

2. Glucose-6-phosphate phosphatase (G6PP), EC 3.1.3.58, 3.1.3.9
   D-Glucose 6-phosphate + H2O => D-Glucose + Phosphate  (cytosol)
   Genes: k141_48_132 or k141_48_182 or k141_51_199

3. GalMr_2
   Alpha D-glucose <=> D-Glucose  (cytosol)

4. Hexokinase (D-glucose:ATP) (HEX1), EC 2.7.1.1, 2.7.1.2
   ATP + D-Glucose => ADP + D-Glucose 6-phosphate + H+  (cytosol)
   Genes: k141_21_38 or k141_21_40 or k141_24_17 or k141_48_182 or k141_56_8

5. Glucose-6-phosphate isomerase (PGI), EC 5.3.1.9
   D-Glucose 6-phosphate <=> D-Fructose 6-phosphate  (cytosol)
   Genes: k141_42_25

6. Glucose 6 phosphate isomerase (G6PI3), EC 5.3.1.9
   Beta D glucose 6 phosphate <=> D-Fructose 6-phosphate  (cytosol)
   Genes: k141_42_25

7. Glucose-6-phosphateisomerase,glycosome (PGI1c)
   Alpha-D-glucose 6 phosphate <=> D-Fructose 6-phosphate  (cytosol)
   Genes: k141_42_25

8. Alcohol dehydrogenase (ethanol, NADP) (ALCD2y), EC 1.1.1.1, 1.1.1.184, 1.1.1.2, 1.1.1.21, 1.1.1.71
   Ethanol + NADP+ <=> Acetaldehyde + H+ + NADPH  (cytosol)
   Genes: k141_51_257 or k141_54_97

9. Enolase (ENO), EC 4.2.1.11
   D-Glycerate 2-phosphate <=> H2O + Phosphoenolpyruvate  (cytosol)
   Genes: k141_31_10

10. Pyruvate kinase (PYK), EC 2.7.1.40
   ADP + H+ + Phosphoenolpyruvate => ATP + Pyruvate  (cytosol)
   Genes: k141_53_24

11. L-lactate dehydrogenase (LDH_L), EC 1.1.1.27
   L-Lactate + NAD+ <=> H+ + NADH + Pyruvate  (cytosol)
   Genes: k141_39_5

12. Pyruvate dehydrogenase (PDH), EC 1.2.1.51, 1.2.4.1, 1.8.1.4, 2.3.1.12
   CoA + NAD+ + Pyruvate => Acetyl-CoA + CO2 + NADH  (cytosol)
   Genes: k141_48_169

13. Phosphoenolpyruvate synthase (PPS), EC 2.7.9.2
   ATP + H2O + Pyruvate => AMP + 2 H+ + Phosphoenolpyruvate + Phosphate  (cytosol)
   Genes: k141_55_18

14. Fructose-bisphosphate aldolase (FBA), EC 4.1.2.13
   D-Fructose 1,6-bisphosphate <=> Dihydroxyacetone phosphate + Glyceraldehyde 3-phosphate  (cytosol)
   Genes: k141_0_73

15. Triose-phosphate isomerase (TPI), EC 5.3.1.1
   Dihydroxyacetone phosphate <=> Glyceraldehyde 3-phosphate  (cytosol)
   Genes: k141_48_30 or k141_48_31

16. Glyceraldehyde-3-phosphate dehydrogenase (GAPD), EC 1.2.1.12, 1.2.1.59
   Glyceraldehyde 3-phosphate + NAD+ + Phosphate <=> 3-Phospho-D-glyceroyl phosphate + H+ + NADH  (cytosol)
   Genes: k141_24_33

17. Glyceraldehyde-3-phosphate dehydrogenase (NAD(P)+) (phosphorylating) (GAPDi_nadp), EC 1.2.1.13, 1.2.1.59
   3-Phospho-D-glyceroyl phosphate + H+ + NADPH => Glyceraldehyde 3-phosphate + NADP+ + Phosphate  (cytosol)
   Genes: k141_24_33

18. Phosphoglycerate kinase (PGK), EC 2.7.2.3
   3-Phospho-D-glycerate + ATP <=> 3-Phospho-D-glyceroyl phosphate + ADP  (cytosol)
   Genes: k141_48_31

19. Fructose-bisphosphatase (FBP), EC 3.1.3.11
   D-Fructose 1,6-bisphosphate + H2O => D-Fructose 6-phosphate + Phosphate  (cytosol)
   Genes: k141_24_121 or k141_51_292

20. Glucose-1-phosphatase (G1PP), EC 3.1.3.10
   D-Glucose 1-phosphate + H2O => D-Glucose + Phosphate  (cytosol)
   Genes: k141_24_121 or k141_48_132

21. Glucose-1-phosphatase (G1PPpp), EC 3.1.3.10
   D-Glucose 1-phosphate + H2O => D-Glucose + Phosphate  (periplasm)
   Genes: k141_61_39

22. Glycine-cleavage complex (GCCc), EC 1.8.1.4
   Dihydrolipolprotein H2S2X + NAD+ => H+ + Lipoylprotein S2X + NADH  (cytosol)
   Genes: k141_21_18 or k141_48_169

23. Glucose-1-phosphate adenylyltransferase (GLGC), EC 2.7.7.27
   ATP + D-Glucose 1-phosphate + H+ => ADPglucose + Diphosphate  (cytosol)
   Genes: k141_53_64

24. Phosphoglycerate mutase (PGM), EC 5.4.2.1, 5.4.2.11, 5.4.2.12
   D-Glycerate 2-phosphate <=> 3-Phospho-D-glycerate  (cytosol)
   Genes: k141_51_122 or k141_53_45

25. 1,4-alpha-glucan branching enzyme (glycogen -> bglycogen) (GLBRAN2), EC 2.4.1.18
   Glycogen C6H10O5 => Branching glycogen  (cytosol)
   Genes: k141_53_13

26. Glycogen debranching enzyme (bglycogen -> glycogen) (GLDBRAN2), EC 2.4.1.18
   Branching glycogen => Glycogen C6H10O5  (cytosol)
   Genes: k141_53_29

Genes: k141_0_97, k141_51_257, k141_54_97, k141_31_10, k141_0_73, k141_24_121, k141_51_292, k141_48_132, k141_61_39, k141_42_25, k141_48_182, k141_51_199, k141_24_33, k141_21_18, k141_48_169, k141_53_13, k141_53_29, k141_53_64, k141_21_38, k141_21_40, k141_24_17, k141_56_8, k141_39_5, k141_48_31, k141_51_122, k141_53_45, k141_55_18, k141_53_24, k141_48_30